KBase model GCF_001314995.1: Propanoate metabolism
Organism: Bacteroides ovatus
6 reactions and 8 genes.
The model file names no subsystems; reactions are grouped by the subsystem or pathway that their identifiers have in BiGG, VMH, KEGG or MetaCyc, so a group may be only a fragment of its pathway.

1. (S)-methylmalonyl-CoA carboxy-lyase (propanoyl-CoA-forming), EC 4.1.1.41, 4.1.1.94, 7.2.4.3
   H+ + D-methylmalonyl-CoA => CO2 + Propionyl-CoA  (cytosol)
   Genes: (Bovatus_RS22835 and Bovatus_RS08640) or Bovatus_RS08625

2. propanoyl-CoA:formate C-propanoyltransferase, EC 2.3.1.-, 2.3.1.54
   CoA + 2-Oxobutyrate <=> Formate + Propionyl-CoA  (cytosol)
   Genes: pflB

3. propanoyl-CoA:phosphate propanoyltransferase, EC 2.3.1.-, 2.3.1.222, 2.3.1.8
   Phosphate + Propionyl-CoA <=> CoA + Propionyl phosphate  (cytosol)
   Genes: pta

4. ATP:propanoate phosphotransferase, EC 2.7.2.1, 2.7.2.15
   ATP + Propionate <=> ADP + Propionyl phosphate  (cytosol)
   Genes: Bovatus_RS18490

5. glycerone-phosphate phosphate-lyase (methylglyoxal-forming), EC 4.2.3.3
   Glycerone-phosphate => Phosphate + 2-Oxopropanal  (cytosol)
   Genes: Bovatus_RS10815

6. Propane-1,2-diol:NAD+ oxidoreductase, EC 1.1.1.77
   NAD + 1,2-Propanediol <=> NADH + H+ + L-Lactaldehyde  (cytosol)
   Genes: fucO